One subsystem of AGORA2 Escherichia coli APEC O78, a genome-scale metabolic model of Escherichia coli APEC O78, version 2.01: 1164 reactions (part 3 of 6).

- cytosine [periplasm] + H+ [periplasm] => cytosine [cytosol] + H+ [cytosol]. cytosine transport in via proton symport, periplasmatic, no gene assigned.
- crotonobetaine [extracellular space] <=> crotonobetaine [periplasm]. crotonobetaine diffusion extracellular to periplasm, no gene assigned.
- crotonobetaine [cytosol] => crotonobetaine [periplasm]. Crotonobetaine transport, periplasmatic, no gene assigned.
- Cu2+ [extracellular space] <=> Cu2+ [periplasm]. Cu2+ diffusion extracellular to periplasm, no gene assigned.
- ATP [cytosol] + Cu2+ [periplasm] + H2O [cytosol] => ADP [cytosol] + Cu2+ [cytosol] + H+ [cytosol] + phosphate [cytosol]. Copper transport via ABC system, periplasmatic, no gene assigned.
- ATP [cytosol] + Cu2+ [cytosol] + H2O [cytosol] => ADP [cytosol] + Cu2+ [periplasm] + H+ [cytosol] + phosphate [cytosol]. Copper export via ATPase, periplasmatic, no gene assigned.
- cerivastatin-M1-glucuronide [extracellular space] <=> cerivastatin-M1-glucuronide [periplasm]. cerivastatin-M1-glucuronide diffusion extracellular to periplasm, no gene assigned.
- cerivastatin-M1-glucuronide [periplasm] + H+ [periplasm] => cerivastatin-M1-glucuronide [cytosol] + H+ [cytosol]. Glucuronate transport in via proton symport cerivastatin-M1-glucuronide, periplasmatic, no gene assigned.
- cerivastatin-M23-glucuronide [extracellular space] <=> cerivastatin-M23-glucuronide [periplasm]. cerivastatin-M23-glucuronide diffusion extracellular to periplasm, no gene assigned.
- cerivastatin-M23-glucuronide [periplasm] + H+ [periplasm] => cerivastatin-M23-glucuronide [cytosol] + H+ [cytosol]. Glucuronate transport in via proton symport cerivastatin-M23-glucuronide, periplasmatic, no gene assigned.
- Cyanate [extracellular space] <=> Cyanate [periplasm]. Cyanate diffusion extracellular to periplasm, no gene assigned.
- Cyanate [periplasm] + H+ [periplasm] => Cyanate [cytosol] + H+ [cytosol]. Cyanate transport via proton symport, periplasmatic, no gene assigned.
- Cytidine [extracellular space] <=> Cytidine [periplasm]. Cytidine diffusion extracellular to periplasm, no gene assigned.
- Cytidine [periplasm] + H+ [periplasm] => Cytidine [cytosol] + H+ [cytosol]. cytidine transport in via proton symport, periplasmatic, no gene assigned.
- Cytidine [periplasm] + Sodium [periplasm] => Cytidine [cytosol] + Sodium [cytosol]. Cytidine Transport in via Sodium Symport, periplasmatic, no gene assigned.
- Clonazepam [extracellular space] <=> Clonazepam [periplasm]. Clonazepam diffusion extracellular to periplasm, no gene assigned.
- Deaminated Amiodarone Glucuronide (M14) [extracellular space] <=> Deaminated Amiodarone Glucuronide (M14) [periplasm]. Deaminated Amiodarone Glucuronide (M14) diffusion extracellular to periplasm, no gene assigned.
- Deaminated Amiodarone Glucuronide (M14) [periplasm] + H+ [periplasm] => Deaminated Amiodarone Glucuronide (M14) [cytosol] + H+ [cytosol]. Glucuronate transport in via proton symport Deaminated Amiodarone Glucuronide (M14), periplasmatic, no gene assigned.
- Deaminated Amiodarone (M5) [cytosol] => Deaminated Amiodarone (M5) [periplasm]. beta-glucuronidase reaction product export Deaminated Amiodarone (M5), periplasmatic, no gene assigned.
- Deaminated Amiodarone (M5) [extracellular space] <=> Deaminated Amiodarone (M5) [periplasm]. Deaminated Amiodarone (M5) diffusion extracellular to periplasm, no gene assigned.
- 2-deoxyadenosine [extracellular space] <=> 2-deoxyadenosine [periplasm]. 2-deoxyadenosine diffusion extracellular to periplasm, no gene assigned.
- 2-deoxyadenosine [periplasm] + H+ [periplasm] <=> 2-deoxyadenosine [cytosol] + H+ [cytosol]. deoxyadenosine transport in via proton symport reversible, periplasmatic, no gene assigned.
- Diclofenac Acyl Glucuronide [extracellular space] <=> Diclofenac Acyl Glucuronide [periplasm]. Diclofenac Acyl Glucuronide diffusion extracellular to periplasm, no gene assigned.
- Diclofenac Acyl Glucuronide [periplasm] + H+ [periplasm] => Diclofenac Acyl Glucuronide [cytosol] + H+ [cytosol]. Glucuronate transport in via proton symport Diclofenac Acyl Glucuronide, periplasmatic, no gene assigned.
- Diclofenac [cytosol] => Diclofenac [periplasm]. beta-glucuronidase reaction product export Diclofenac, periplasmatic, no gene assigned.
- Diclofenac [extracellular space] <=> Diclofenac [periplasm]. Diclofenac diffusion extracellular to periplasm, no gene assigned.
- deoxycholic acid [extracellular space] <=> deoxycholic acid [periplasm]. deoxycholic acid diffusion extracellular to periplasm, no gene assigned.
- Deoxycytidine [extracellular space] <=> Deoxycytidine [periplasm]. Deoxycytidine diffusion extracellular to periplasm, no gene assigned.
- Deoxycytidine [periplasm] + H+ [periplasm] <=> Deoxycytidine [cytosol] + H+ [cytosol]. deoxycytidine transport in via proton symport reversible, periplasmatic, no gene assigned.
- Di-N-Desethylamiodarone Glucuronide Conjugate (DDEA_Glc) [extracellular space] <=> Di-N-Desethylamiodarone Glucuronide Conjugate (DDEA_Glc) [periplasm]. Di-N-Desethylamiodarone Glucuronide Conjugate (DDEA_Glc)  diffusion extracellular to periplasm, no gene assigned.
- Di-N-Desethylamiodarone Glucuronide Conjugate (DDEA_Glc) [periplasm] + H+ [periplasm] => Di-N-Desethylamiodarone Glucuronide Conjugate (DDEA_Glc) [cytosol] + H+ [cytosol]. Glucuronate transport in via proton symport Di-N-Desethylamiodarone Glucuronide Conjugate (DDEA_Glc), periplasmatic, no gene assigned.
- Di-N-Desethylamiodarone (DDEA) [cytosol] => Di-N-Desethylamiodarone (DDEA) [periplasm]. beta-glucuronidase reaction product export Di-N-Desethylamiodarone (DDEA), periplasmatic, no gene assigned.
- Di-N-Desethylamiodarone (DDEA) [extracellular space] <=> Di-N-Desethylamiodarone (DDEA) [periplasm]. Di-N-Desethylamiodarone (DDEA)  diffusion extracellular to periplasm, no gene assigned.
- Desmethylastemozole Glucuronide [extracellular space] <=> Desmethylastemozole Glucuronide [periplasm]. Desmethylastemozole Glucuronide diffusion extracellular to periplasm, no gene assigned.
- Desmethylastemozole Glucuronide [periplasm] + H+ [periplasm] => Desmethylastemozole Glucuronide [cytosol] + H+ [cytosol]. Glucuronate transport in via proton symport Desmethylastemozole Glucuronide, periplasmatic, no gene assigned.
- Desmethylastemizole [cytosol] => Desmethylastemizole [periplasm]. beta-glucuronidase reaction product export Desmethylastemizole, periplasmatic, no gene assigned.
- Desmethylastemizole [extracellular space] <=> Desmethylastemizole [periplasm]. Desmethylastemizole diffusion extracellular to periplasm, no gene assigned.
- Gemcitabine [extracellular space] <=> Gemcitabine [periplasm]. Gemcitabine diffusion extracellular to periplasm, no gene assigned.
- Gemcitabine + H2O + H+ => 2,2-Difluorodeoxyuridine + Ammonium in the periplasm. Cytidine Deaminase (Gemcitabine), periplasmatic, no gene assigned.
- 2,2-Difluorodeoxyuridine [extracellular space] <=> 2,2-Difluorodeoxyuridine [periplasm]. 2,2-Difluorodeoxyuridine diffusion extracellular to periplasm, no gene assigned.
- glycochenodeoxycholate [extracellular space] <=> glycochenodeoxycholate [periplasm]. glycochenodeoxycholate diffusion extracellular to periplasm, no gene assigned.
- Deoxyguanosine [extracellular space] <=> Deoxyguanosine [periplasm]. Deoxyguanosine diffusion extracellular to periplasm, no gene assigned.
- Deoxyguanosine [periplasm] + H+ [periplasm] => Deoxyguanosine [cytosol] + H+ [cytosol]. deoxyguanosine transport in via proton symport, periplasmatic, no gene assigned.
- 5,6-Dihydro-5-fluorouracil [extracellular space] <=> 5,6-Dihydro-5-fluorouracil [periplasm]. 5,6-Dihydro-5-fluorouracil diffusion extracellular to periplasm, no gene assigned.
- 5,6-Dihydro-5-fluorouracil [periplasm] <=> 5,6-Dihydro-5-fluorouracil [cytosol]. 5,6-Dihydro 5-Fluoro Uracil Transport via Faciliated Diffusion, periplasmatic, no gene assigned.
- 2,3-dihydroxicinnamic acid [extracellular space] <=> 2,3-dihydroxicinnamic acid [periplasm]. 2,3-dihydroxicinnamic acid diffusion extracellular to periplasm, no gene assigned.
- 2,3-dihydroxicinnamic acid [periplasm] + H+ [periplasm] <=> 2,3-dihydroxicinnamic acid [cytosol] + H+ [cytosol]. 2,3-dihydroxicinnamic acid transport in via proton symport reversible, periplasmatic, no gene assigned.
- 3-(2,3-Dihydroxyphenyl)propanoate [extracellular space] <=> 3-(2,3-Dihydroxyphenyl)propanoate [periplasm]. 3-(2,3-Dihydroxyphenyl)propanoate diffusion extracellular to periplasm, no gene assigned.
- 3-(2,3-Dihydroxyphenyl)propanoate [periplasm] + H+ [periplasm] <=> 3-(2,3-Dihydroxyphenyl)propanoate [cytosol] + H+ [cytosol]. 3-(2,3-Dihydroxyphenyl)propanoate transport in via proton symport reversible, periplasmatic, no gene assigned.
- Digoxin 16-Glucuronide [extracellular space] <=> Digoxin 16-Glucuronide [periplasm]. Digoxin 16-Glucuronide diffusion extracellular to periplasm, no gene assigned.
- Digoxin 16-Glucuronide [periplasm] + H+ [periplasm] => Digoxin 16-Glucuronide [cytosol] + H+ [cytosol]. Glucuronate transport in via proton symport Digoxin 16-Glucuronide, periplasmatic, no gene assigned.
- Digoxin [cytosol] => Digoxin [periplasm]. beta-glucuronidase reaction product export Digoxin, periplasmatic, no gene assigned.
- Digoxin [extracellular space] <=> Digoxin [periplasm]. Digoxin diffusion extracellular to periplasm, no gene assigned.
- Deoxyinosine [extracellular space] <=> Deoxyinosine [periplasm]. Deoxyinosine diffusion extracellular to periplasm, no gene assigned.
- Deoxyinosine [periplasm] + H+ [periplasm] => Deoxyinosine [cytosol] + H+ [cytosol]. deoxyinosine transport in via proton symport, periplasmatic, no gene assigned.
- Deleobuvir Glucuronide [extracellular space] <=> Deleobuvir Glucuronide [periplasm]. Deleobuvir Glucuronide diffusion extracellular to periplasm, no gene assigned.
- Deleobuvir Glucuronide [periplasm] + H+ [periplasm] => Deleobuvir Glucuronide [cytosol] + H+ [cytosol]. Glucuronate transport in via proton symport Deleobuvir Glucuronide, periplasmatic, no gene assigned.
- Deleobuvir [cytosol] => Deleobuvir [periplasm]. beta-glucuronidase reaction product export Deleobuvir, periplasmatic, no gene assigned.
- Deleobuvir [extracellular space] <=> Deleobuvir [periplasm]. Deleobuvir diffusion extracellular to periplasm, no gene assigned.
- Dimethylamine [extracellular space] <=> Dimethylamine [periplasm]. Dimethylamine diffusion extracellular to periplasm, no gene assigned.
- Dimethylamine [periplasm] + H+ [periplasm] <=> Dimethylamine [cytosol] + H+ [cytosol]. Dimethylamine transport via proton symport, reversible, periplasmatic, no gene assigned.
- Dimethyl sulfoxide [extracellular space] <=> Dimethyl sulfoxide [periplasm]. Dimethyl sulfoxide diffusion extracellular to periplasm, no gene assigned.
- Dimethyl sulfide [extracellular space] <=> Dimethyl sulfide [periplasm]. Dimethyl sulfide diffusion extracellular to periplasm, no gene assigned.
- 5-O-Desmethyl Donepezil [cytosol] => 5-O-Desmethyl Donepezil [periplasm]. beta-glucuronidase reaction product export 5-O-Desmethyl Donepezil, periplasmatic, no gene assigned.
- 5-O-Desmethyl Donepezil [extracellular space] <=> 5-O-Desmethyl Donepezil [periplasm]. 5-O-Desmethyl Donepezil diffusion extracellular to periplasm, no gene assigned.
- 6-O-Desmethyldonepezil [cytosol] => 6-O-Desmethyldonepezil [periplasm]. beta-glucuronidase reaction product export 6-O-Desmethyldonepezil, periplasmatic, no gene assigned.
- 6-O-Desmethyldonepezil [extracellular space] <=> 6-O-Desmethyldonepezil [periplasm]. 6-O-Desmethyldonepezil diffusion extracellular to periplasm, no gene assigned.
- Donepezil Metabolite M11 [extracellular space] <=> Donepezil Metabolite M11 [periplasm]. Donepezil Metabolite M11 diffusion extracellular to periplasm, no gene assigned.
- Donepezil Metabolite M11 [periplasm] + H+ [periplasm] => Donepezil Metabolite M11 [cytosol] + H+ [cytosol]. Glucuronate transport in via proton symport Donepezil Metabolite M11, periplasmatic, no gene assigned.
- Donepezil Metabolite M12 [extracellular space] <=> Donepezil Metabolite M12 [periplasm]. Donepezil Metabolite M12 diffusion extracellular to periplasm, no gene assigned.
- Donepezil Metabolite M12 [periplasm] + H+ [periplasm] => Donepezil Metabolite M12 [cytosol] + H+ [cytosol]. Glucuronate transport in via proton symport Donepezil Metabolite M12, periplasmatic, no gene assigned.
- Donepezil Metabolite M13 [extracellular space] <=> Donepezil Metabolite M13 [periplasm]. Donepezil Metabolite M13 diffusion extracellular to periplasm, no gene assigned.
- Donepezil Metabolite M13 [periplasm] + H+ [periplasm] => Donepezil Metabolite M13 [cytosol] + H+ [cytosol]. Glucuronate transport in via proton symport Donepezil Metabolite M13, periplasmatic, no gene assigned.
- Donepezil Metabolite M14 [extracellular space] <=> Donepezil Metabolite M14 [periplasm]. Donepezil Metabolite M14 diffusion extracellular to periplasm, no gene assigned.
- Donepezil Metabolite M14 [periplasm] + H+ [periplasm] => Donepezil Metabolite M14 [cytosol] + H+ [cytosol]. Glucuronate transport in via proton symport Donepezil Metabolite M14, periplasmatic, no gene assigned.
- Donepezil Metabolite M9 [cytosol] => Donepezil Metabolite M9 [periplasm]. beta-glucuronidase reaction product export Donepezil Metabolite M9, periplasmatic, no gene assigned.
- Donepezil Metabolite M9 [extracellular space] <=> Donepezil Metabolite M9 [periplasm]. Donepezil Metabolite M9 diffusion extracellular to periplasm, no gene assigned.
- Etravarine Dihydroxylated Glucuronide [extracellular space] <=> Etravarine Dihydroxylated Glucuronide [periplasm]. Etravarine Dihydroxylated Glucuronide diffusion extracellular to periplasm, no gene assigned.
- Etravarine Dihydroxylated Glucuronide [periplasm] + H+ [periplasm] => Etravarine Dihydroxylated Glucuronide [cytosol] + H+ [cytosol]. Glucuronate transport in via proton symport Etravarine Dihydroxylated Glucuronide, periplasmatic, no gene assigned.
- Etravarine Dihydroxylated (M4, M5, M6) [cytosol] => Etravarine Dihydroxylated (M4, M5, M6) [periplasm]. beta-glucuronidase reaction product export Etravarine Dihydroxylated (M4  M5  M6), periplasmatic, no gene assigned.
- Etravarine Dihydroxylated (M4, M5, M6) [extracellular space] <=> Etravarine Dihydroxylated (M4, M5, M6) [periplasm]. Etravarine Dihydroxylated (M4, M5, M6) diffusion extracellular to periplasm, no gene assigned.
- Dihydroxyvoriconazole Glucuronide [extracellular space] <=> Dihydroxyvoriconazole Glucuronide [periplasm]. Dihydroxyvoriconazole Glucuronide diffusion extracellular to periplasm, no gene assigned.
- Dihydroxyvoriconazole Glucuronide [periplasm] + H+ [periplasm] => Dihydroxyvoriconazole Glucuronide [cytosol] + H+ [cytosol]. Glucuronate transport in via proton symport Dihydroxyvoriconazole Glucuronide, periplasmatic, no gene assigned.
- Dihydroxyvoriconazole [cytosol] => Dihydroxyvoriconazole [periplasm]. beta-glucuronidase reaction product export Dihydroxyvoriconazole, periplasmatic, no gene assigned.
- Dihydroxyvoriconazole [extracellular space] <=> Dihydroxyvoriconazole [periplasm]. Dihydroxyvoriconazole diffusion extracellular to periplasm, no gene assigned.
- 2-deoxy-D-ribose [extracellular space] <=> 2-deoxy-D-ribose [periplasm]. 2-deoxy-D-ribose diffusion extracellular to periplasm, no gene assigned.
- ATP [cytosol] + 2-deoxy-D-ribose [periplasm] + H2O [cytosol] => ADP [cytosol] + 2-deoxy-D-ribose [cytosol] + H+ [cytosol] + phosphate [cytosol]. Deoxyribose transport via ABC system, periplasmatic, no gene assigned.
- Deoxyuridine [extracellular space] <=> Deoxyuridine [periplasm]. Deoxyuridine diffusion extracellular to periplasm, no gene assigned.
- Deoxyuridine [periplasm] + H+ [periplasm] => Deoxyuridine [cytosol] + H+ [cytosol]. deoxyuridine transport in via proton symport, periplasmatic, no gene assigned.
- Dextrorphan O-Glucuronide [extracellular space] <=> Dextrorphan O-Glucuronide [periplasm]. Dextrorphan O-Glucuronide diffusion extracellular to periplasm, no gene assigned.
- Dextrorphan O-Glucuronide [periplasm] + H+ [periplasm] => Dextrorphan O-Glucuronide [cytosol] + H+ [cytosol]. Glucuronate transport in via proton symport Dextrorphan O-Glucuronide, periplasmatic, no gene assigned.
- Dextrorphan [cytosol] => Dextrorphan [periplasm]. beta-glucuronidase reaction product export Dextrorphan, periplasmatic, no gene assigned.
- Dextrorphan [extracellular space] <=> Dextrorphan [periplasm]. Dextrorphan diffusion extracellular to periplasm, no gene assigned.
- Efavirenz Glucuronide [extracellular space] <=> Efavirenz Glucuronide [periplasm]. Efavirenz Glucuronide diffusion extracellular to periplasm, no gene assigned.
- Efavirenz Glucuronide [periplasm] + H+ [periplasm] => Efavirenz Glucuronide [cytosol] + H+ [cytosol]. Glucuronate transport in via proton symport Efavirenz Glucuronide, periplasmatic, no gene assigned.
- Efavirenz [cytosol] => Efavirenz [periplasm]. beta-glucuronidase reaction product export Efavirenz, periplasmatic, no gene assigned.
- Efavirenz [extracellular space] <=> Efavirenz [periplasm]. Efavirenz diffusion extracellular to periplasm, no gene assigned.
- Eltrombopag Glucuronide (M2) [extracellular space] <=> Eltrombopag Glucuronide (M2) [periplasm]. Eltrombopag Glucuronide (M2) diffusion extracellular to periplasm, no gene assigned.
- Eltrombopag Glucuronide (M2) [periplasm] + H+ [periplasm] => Eltrombopag Glucuronide (M2) [cytosol] + H+ [cytosol]. Glucuronate transport in via proton symport Eltrombopag Glucuronide (M2), periplasmatic, no gene assigned.
- Eltrombopag M3 (Glucuronide Conjugate) [extracellular space] <=> Eltrombopag M3 (Glucuronide Conjugate) [periplasm]. Eltrombopag M3 (Glucuronide Conjugate) diffusion extracellular to periplasm, no gene assigned.
- Eltrombopag M3 (Glucuronide Conjugate) [periplasm] + H+ [periplasm] => Eltrombopag M3 (Glucuronide Conjugate) [cytosol] + H+ [cytosol]. Glucuronate transport in via proton symport Eltrombopag M3 (Glucuronide Conjugate), periplasmatic, no gene assigned.
- Eltrombopag M4 (Glucuronide Conjugate) [extracellular space] <=> Eltrombopag M4 (Glucuronide Conjugate) [periplasm]. Eltrombopag M4 (Glucuronide Conjugate) diffusion extracellular to periplasm, no gene assigned.
- Eltrombopag M4 (Glucuronide Conjugate) [periplasm] + H+ [periplasm] => Eltrombopag M4 (Glucuronide Conjugate) [cytosol] + H+ [cytosol]. Glucuronate transport in via proton symport Eltrombopag M4 (Glucuronide Conjugate), periplasmatic, no gene assigned.
- Eltrombopag [cytosol] => Eltrombopag [periplasm]. beta-glucuronidase reaction product export Eltrombopag, periplasmatic, no gene assigned.
- Eltrombopag [extracellular space] <=> Eltrombopag [periplasm]. Eltrombopag diffusion extracellular to periplasm, no gene assigned.
- 17beta-estradiol 3-glucosiduronic acid [extracellular space] <=> 17beta-estradiol 3-glucosiduronic acid [periplasm]. 17beta-estradiol 3-glucosiduronic acid diffusion extracellular to periplasm, no gene assigned.
- 17beta-estradiol 3-glucosiduronic acid [periplasm] + H+ [periplasm] => 17beta-estradiol 3-glucosiduronic acid [cytosol] + H+ [cytosol]. Glucuronate transport in via proton symport estradiol-17-glucuronide, periplasmatic, no gene assigned.
- Estradiol c [cytosol] => Estradiol c [periplasm]. beta-glucuronidase reaction product export estradiol, periplasmatic, no gene assigned.
- Estradiol c [extracellular space] <=> Estradiol c [periplasm]. estradiol diffusion extracellular to periplasm, no gene assigned.
- 16-Glucuronide-estriol [extracellular space] <=> 16-Glucuronide-estriol [periplasm]. 16-Glucuronide-estriol diffusion extracellular to periplasm, no gene assigned.
- 16-Glucuronide-estriol [periplasm] + H+ [periplasm] => 16-Glucuronide-estriol [cytosol] + H+ [cytosol]. Glucuronate transport in via proton symport estriol-16-glucuronide, periplasmatic, no gene assigned.
- Estriol c [cytosol] => Estriol c [periplasm]. beta-glucuronidase reaction product export estriol, periplasmatic, no gene assigned.
- Estriol c [extracellular space] <=> Estriol c [periplasm]. estriol diffusion extracellular to periplasm, no gene assigned.
- estrone 3-glucosiduronic acid [extracellular space] <=> estrone 3-glucosiduronic acid [periplasm]. estrone 3-glucosiduronic acid diffusion extracellular to periplasm, no gene assigned.
- estrone 3-glucosiduronic acid [periplasm] + H+ [periplasm] => estrone 3-glucosiduronic acid [cytosol] + H+ [cytosol]. Glucuronate transport in via proton symport Estrone-3-glucuronide, periplasmatic, no gene assigned.
- Estrone cytosol [extracellular space] <=> Estrone cytosol [periplasm]. estrone diffusion extracellular to periplasm, no gene assigned.
- Estrone cytosol [cytosol] => Estrone cytosol [periplasm]. beta-glucuronidase reaction product export estrone, periplasmatic, no gene assigned.
- Ethanolamine [extracellular space] <=> Ethanolamine [periplasm]. etha[c] diffusion extracellular to periplasm, no gene assigned.
- Ethanolamine [periplasm] + H+ [periplasm] => Ethanolamine [cytosol] + H+ [cytosol]. Ethanolamine transport in via proton symport, periplasmatic, no gene assigned.
- ethanesulfonate [extracellular space] <=> ethanesulfonate [periplasm]. ethanesulfonate diffusion extracellular to periplasm, no gene assigned.
- ATP [cytosol] + ethanesulfonate [periplasm] + H2O [cytosol] => ADP [cytosol] + ethanesulfonate [cytosol] + H+ [cytosol] + phosphate [cytosol]. ethanesulfonate transport via ABC system, periplasmatic, no gene assigned.
- Ethanol [extracellular space] <=> Ethanol [periplasm]. ethanol diffusion extracellular to periplasm, no gene assigned.
- Ethanol [periplasm] + H+ [periplasm] <=> Ethanol [cytosol] + H+ [cytosol]. ethanol reversible transport via proton symport, periplasmatic, no gene assigned.
- Ezetimibe Glucuronide [extracellular space] <=> Ezetimibe Glucuronide [periplasm]. Ezetimibe Glucuronide diffusion extracellular to periplasm, no gene assigned.
- Ezetimibe Glucuronide [periplasm] + H+ [periplasm] => Ezetimibe Glucuronide [cytosol] + H+ [cytosol]. Glucuronate transport in via proton symport Ezetimibe Glucuronide, periplasmatic, no gene assigned.
- Ezetimibe [cytosol] => Ezetimibe [periplasm]. beta-glucuronidase reaction product export Ezetimibe, periplasmatic, no gene assigned.
- Ezetimibe [extracellular space] <=> Ezetimibe [periplasm]. Ezetimibe diffusion extracellular to periplasm, no gene assigned.
- formaldehyde [extracellular space] <=> formaldehyde [periplasm]. formaldehyde diffusion extracellular to periplasm, no gene assigned.
- formaldehyde [periplasm] <=> formaldehyde [cytosol]. Free Diffusion, periplasmatic, no gene assigned.
- 5-Fluorocytosine [extracellular space] <=> 5-Fluorocytosine [periplasm]. 5-Fluorocytosine diffusion extracellular to periplasm, no gene assigned.
- 5-Fluorocytosine [periplasm] <=> 5-Fluorocytosine [cytosol]. 5-fluorocytosine transport via Faciliated Diffusion, periplasmatic, no gene assigned.
- Fe2+ [extracellular space] <=> Fe2+ [periplasm]. Fe2+ diffusion extracellular to periplasm, no gene assigned.
- ATP [cytosol] + Fe2+ [periplasm] + H2O [cytosol] => ADP [cytosol] + Fe2+ [cytosol] + H+ [cytosol] + phosphate [cytosol]. iron (II) transport via ABC system, periplasmatic, no gene assigned.
- Fe3+ [extracellular space] <=> Fe3+ [periplasm]. Fe3+ diffusion extracellular to periplasm, no gene assigned.
- ATP [cytosol] + Fe3+ [periplasm] + H2O [cytosol] => ADP [cytosol] + Fe3+ [cytosol] + H+ [cytosol] + phosphate [cytosol]. iron (III) transport via ABC system, periplasmatic (EC 3.6.3.30), no gene assigned.
- Fe3+ [periplasm] => Fe3+ [cytosol]. iron III transport, periplasmatic, no gene assigned.
- Ferrichrome [extracellular space] <=> Ferrichrome [periplasm]. Ferrichrome diffusion extracellular to periplasm, no gene assigned.
- ATP [cytosol] + Ferrichrome [periplasm] + H2O [cytosol] => ADP [cytosol] + Ferrichrome [cytosol] + H+ [cytosol] + phosphate [cytosol]. Ferrichrome transport via ABC module, periplasmatic (EC 3.6.3.34), no gene assigned.
- Folate [cytosol] => Folate [periplasm]. Folate secretion, periplasmatic, no gene assigned.
- Folate [extracellular space] <=> Folate [periplasm]. Folate diffusion extracellular to periplasm, no gene assigned.
- Formate [extracellular space] <=> Formate [periplasm]. Formate diffusion extracellular to periplasm, no gene assigned.
- Formate [periplasm] + H+ [periplasm] <=> Formate [cytosol] + H+ [cytosol]. formate transport in via proton symport, periplasmatic, no gene assigned.
- D-Fructuronate [extracellular space] <=> D-Fructuronate [periplasm]. D-Fructuronate diffusion extracellular to periplasm, no gene assigned.
- D-Fructuronate [periplasm] + H+ [periplasm] <=> D-Fructuronate [cytosol] + H+ [cytosol]. D-fructuronate transport via proton symport, reversible, periplasmatic, no gene assigned.
- D-Fructose [extracellular space] <=> D-Fructose [periplasm]. D-Fructose diffusion extracellular to periplasm, no gene assigned.
- D-Fructose [periplasm] + Phosphoenolpyruvate [cytosol] => D-Fructose 1-phosphate [cytosol] + Pyruvate [cytosol]. D-fructose transport via PEP:Pyr PTS, periplasmatic, no gene assigned.
- L-Fucose 1-phosphate [extracellular space] <=> L-Fucose 1-phosphate [periplasm]. L-Fucose 1-phosphate diffusion extracellular to periplasm, no gene assigned.
- L-Fucose 1-phosphate [periplasm] + 2 phosphate [cytosol] <=> L-Fucose 1-phosphate [cytosol] + 2 phosphate [periplasm]. Fucose 1-phosphate transport via phosphate antiport, periplasmatic, no gene assigned.
- Fumarate [extracellular space] <=> Fumarate [periplasm]. Fumarate diffusion extracellular to periplasm, no gene assigned.
- Fumarate [periplasm] + 2 H+ [periplasm] => Fumarate [cytosol] + 2 H+ [cytosol]. Fumarate transport via proton symport (2 H), periplasmatic, no gene assigned.
- Fumarate [cytosol] <=> Fumarate [periplasm]. Fumarate transport via diffusion, periplasmatic, no gene assigned.
- Fumarate [periplasm] + H+ [periplasm] => Fumarate [cytosol] + H+ [cytosol]. fumarate irreversible transport via symport, periplasmatic, no gene assigned.
- fluvstatin-glucuronide [extracellular space] <=> fluvstatin-glucuronide [periplasm]. fluvstatin-glucuronide diffusion extracellular to periplasm, no gene assigned.
- fluvstatin-glucuronide [periplasm] + H+ [periplasm] => fluvstatin-glucuronide [cytosol] + H+ [cytosol]. Glucuronate transport in via proton symport fluvstatin-glucuronide, periplasmatic, no gene assigned.
- des-isopropyl-dihydro-fluvastatin-tetranor-glucuronide [extracellular space] <=> des-isopropyl-dihydro-fluvastatin-tetranor-glucuronide [periplasm]. des-isopropyl-dihydro-fluvastatin-tetranor-glucuronide diffusion extracellular to periplasm, no gene assigned.
- des-isopropyl-dihydro-fluvastatin-tetranor-glucuronide [periplasm] + H+ [periplasm] => des-isopropyl-dihydro-fluvastatin-tetranor-glucuronide [cytosol] + H+ [cytosol]. Glucuronate transport in via proton symport des-isopropyl-dihydro-fluvastatin-tetranor-glucuronide, periplasmatic, no gene assigned.
- des-isopropyl-dihydro-fluvastatin-tetranor [cytosol] => des-isopropyl-dihydro-fluvastatin-tetranor [periplasm]. beta-glucuronidase reaction product export des-isopropyl-dihydro-fluvastatin-tetranor, periplasmatic, no gene assigned.
- des-isopropyl-dihydro-fluvastatin-tetranor [extracellular space] <=> des-isopropyl-dihydro-fluvastatin-tetranor [periplasm]. des-isopropyl-dihydro-fluvastatin-tetranor diffusion extracellular to periplasm, no gene assigned.
- fluvastatin [cytosol] => fluvastatin [periplasm]. beta-glucuronidase reaction product export fluvastatin, periplasmatic, no gene assigned.
- fluvastatin [extracellular space] <=> fluvastatin [periplasm]. fluvastatin diffusion extracellular to periplasm, no gene assigned.
- D-Glucose 6-phosphate [extracellular space] <=> D-Glucose 6-phosphate [periplasm]. D-Glucose 6-phosphate diffusion extracellular to periplasm, no gene assigned.
- D-Glucose 6-phosphate [periplasm] + 2 phosphate [cytosol] => D-Glucose 6-phosphate [cytosol] + 2 phosphate [periplasm]. Glucose-6-phosphate transport via phosphate antiport, periplasmatic, no gene assigned.
- D-Galactonate [extracellular space] <=> D-Galactonate [periplasm]. D-Galactonate diffusion extracellular to periplasm, no gene assigned.
- D-Galactonate [periplasm] + H+ [periplasm] <=> D-Galactonate [cytosol] + H+ [cytosol]. D-galactonate transport via proton symport, reversible, periplasmatic, no gene assigned.
- D-Galactarate [extracellular space] <=> D-Galactarate [periplasm]. D-Galactarate diffusion extracellular to periplasm, no gene assigned.
- D-Galactarate [periplasm] + H+ [periplasm] <=> D-Galactarate [cytosol] + H+ [cytosol]. galactarate transport in via proton symport, periplasmatic, no gene assigned.
- galactitol [extracellular space] <=> galactitol [periplasm]. galactitol diffusion extracellular to periplasm, no gene assigned.
- galactitol [periplasm] + Phosphoenolpyruvate [cytosol] => Galactitol 1-phosphate [cytosol] + Pyruvate [cytosol]. Galactitol transport via PEP:Pyr PTS, periplasmatic, no gene assigned.
- D-Galacturonate [cytosol] + H+ [cytosol] <=> D-Galacturonate [periplasm] + H+ [periplasm]. galacturonate transport in via proton symport, periplasmatic, no gene assigned.
- D-Galacturonate [extracellular space] <=> D-Galacturonate [periplasm]. D-Galacturonate diffusion extracellular to periplasm, no gene assigned.
- D-Galactose [extracellular space] <=> D-Galactose [periplasm]. D-Galactose diffusion extracellular to periplasm, no gene assigned.
- ATP [cytosol] + D-Galactose [periplasm] + H2O [cytosol] => ADP [cytosol] + D-Galactose [cytosol] + H+ [cytosol] + phosphate [cytosol]. D-galactose transport via ABC system, periplasmatic (EC 3.6.3.17), no gene assigned.
- D-Galactose [periplasm] <=> D-Galactose [cytosol]. Galactose Transport (Uniport), periplasmatic, no gene assigned.
- D-Galactose [periplasm] + 2 H+ [periplasm] => D-Galactose [cytosol] + 2 H+ [cytosol]. D-Galactose Transport via Proton Symport, periplasmatic, no gene assigned.
- D-Glucosamine [extracellular space] <=> D-Glucosamine [periplasm]. D-Glucosamine diffusion extracellular to periplasm, no gene assigned.
- D-Glucosamine [periplasm] + Phosphoenolpyruvate [cytosol] => D-Glucosamine 6-phosphate [cytosol] + Pyruvate [cytosol]. D-glucosamine transport via PEP:Pyr PTS, periplasmatic, no gene assigned.
- gamma-butyrobetaine [cytosol] => gamma-butyrobetaine [periplasm]. gamma-butyrobetaine transport, periplasmatic, no gene assigned.
- glycocholate [extracellular space] <=> glycocholate [periplasm]. Glycocholate diffusion extracellular to periplasm, no gene assigned.
- glucuronide-conjugate of 3-methoxy-acetaminophen [extracellular space] <=> glucuronide-conjugate of 3-methoxy-acetaminophen [periplasm]. glucuronide-conjugate of 3-methoxy-acetaminophen diffusion extracellular to periplasm, no gene assigned.
- glucuronide-conjugate of 3-methoxy-acetaminophen [periplasm] + H+ [periplasm] => glucuronide-conjugate of 3-methoxy-acetaminophen [cytosol] + H+ [cytosol]. Glucuronate transport in via proton symport glucuronide-conjugate of 3-methoxy-acetaminophen, periplasmatic, no gene assigned.
- D-gluconate [extracellular space] <=> D-gluconate [periplasm]. D-gluconate diffusion extracellular to periplasm, no gene assigned.
- D-gluconate [periplasm] + H+ [periplasm] <=> D-gluconate [cytosol] + H+ [cytosol]. D-gluconate transport via proton symport, reversible, periplasmatic, no gene assigned.
- D-glucarate(2-) [extracellular space] <=> D-glucarate(2-) [periplasm]. D-glucarate(2-) diffusion extracellular to periplasm, no gene assigned.
- D-glucarate(2-) [periplasm] + H+ [periplasm] <=> D-glucarate(2-) [cytosol] + H+ [cytosol]. glucarate transport in via proton symport, periplasmatic, no gene assigned.
- D-glucuronate [extracellular space] <=> D-glucuronate [periplasm]. D-glucuronate diffusion extracellular to periplasm, no gene assigned.
- D-glucuronate [periplasm] + H+ [periplasm] <=> D-glucuronate [cytosol] + H+ [cytosol]. glucuronate transport in via proton symport, periplasmatic, no gene assigned.
- D-glucose [extracellular space] <=> D-glucose [periplasm]. D-glucose diffusion extracellular to periplasm, no gene assigned.
- ATP [cytosol] + D-glucose [periplasm] + H2O [cytosol] => ADP [cytosol] + D-glucose [cytosol] + H+ [cytosol] + phosphate [cytosol]. D-glucose transport via ABC system, periplasmatic (EC 3.6.3.17), no gene assigned.
- D-glucose [periplasm] + Phosphoenolpyruvate [cytosol] => D-Glucose 6-phosphate [cytosol] + Pyruvate [cytosol]. D-glucose transport via PEP:Pyr PTS, periplasmatic, no gene assigned.
- L-glutamine [extracellular space] <=> L-glutamine [periplasm]. L-glutamine diffusion extracellular to periplasm, no gene assigned.
- ATP [cytosol] + L-glutamine [periplasm] + H2O [cytosol] => ADP [cytosol] + L-glutamine [cytosol] + H+ [cytosol] + phosphate [cytosol]. L-glutamine transport via ABC system, periplasmatic (EC 3.6.3.21), no gene assigned.
- L-glutamine [periplasm] + H+ [periplasm] <=> L-glutamine [cytosol] + H+ [cytosol]. L-glutamine reversible transport via proton symport, periplasmatic, no gene assigned.
- Galantamine Glucuronide [extracellular space] <=> Galantamine Glucuronide [periplasm]. Galantamine Glucuronide diffusion extracellular to periplasm, no gene assigned.
- Galantamine Glucuronide [periplasm] + H+ [periplasm] => Galantamine Glucuronide [cytosol] + H+ [cytosol]. Glucuronate transport in via proton symport Galantamine Glucuronide, periplasmatic, no gene assigned.
- Galantamine [cytosol] => Galantamine [periplasm]. beta-glucuronidase reaction product export Galantamine, periplasmatic, no gene assigned.
- Galantamine [extracellular space] <=> Galantamine [periplasm]. Galantamine diffusion extracellular to periplasm, no gene assigned.
- L-glutamate [extracellular space] <=> L-glutamate [periplasm]. L-glutamate diffusion extracellular to periplasm, no gene assigned.
- ATP [cytosol] + L-glutamate [periplasm] + H2O [cytosol] => ADP [cytosol] + L-glutamate [cytosol] + H+ [cytosol] + phosphate [cytosol]. L-glutamate transport via ABC system, periplasmatic (EC 3.6.3.21), no gene assigned.
- L-glutamate [periplasm] + H+ [periplasm] => L-glutamate [cytosol] + H+ [cytosol]. L-glutamate transport in via proton symport, periplasmatic, no gene assigned.
- L-glutamate [periplasm] + Sodium [periplasm] => L-glutamate [cytosol] + Sodium [cytosol]. Major Facilitator (Mfs) Tcdb:2.A.18.6.3, periplasmatic, no gene assigned.

Subsystem: Transport, periplasmatic